One subsystem of SRR9206185.asm1 (Gibbons-Lab/2021_microbiome_course_data), a genome-scale metabolic model of an organism or community that the file does not name: 6 reactions and 1 gene.
The model file names no subsystems; reactions are grouped by the subsystem or pathway that their identifiers have in BiGG, VMH, KEGG or MetaCyc, so a group may be only a fragment of its pathway.

reaction | equation | compartment | EC | gene rule | PMID
Betaine-aldehyde dehydrogenase | Betaine aldehyde + H2O + NADP+ => Glycine betaine + 2 H+ + NADPH | cytosol | 1.2.1.8 | - | -
CHOLINE-SULFATASE-RXN | Choline sulfate + H2O => Choline + H+ + Sulfate | cytosol | 3.1.6.6 | k141_50_89 | -
Carnitine 3 dehydrogenase | L-Carnitine + NAD+ => 3 dehydrocarnitine + H+ + NADH | cytosol | - | - | -
3 oxoacid CoA transferase  Succinyl CoA dehydrocarnitine | 3 dehydrocarnitine + Succinyl-CoA => 3 dehydrocarnitine coenzyme A + Succinate | cytosol | - | - | -
Glycine betaine CoA C acetyltransferase | CoA + 3 dehydrocarnitine coenzyme A <=> Acetyl-CoA + Glycine betaine coenzyme A | cytosol | - | - | -
Glycine betaine CoA thioesterase | Glycine betaine coenzyme A + H2O => CoA + Glycine betaine + H+ | cytosol | - | - | -

Subsystem: Alternate Carbon and Nitrogen source, Amines and Polyamines Metabolism